Vitamin B6 metabolism in Lactiplantibacillus plantarum WCFS1
Subsystem of LPL_RA12 (Devlin-Moyer/macaw), a genome-scale metabolic model of Lactiplantibacillus plantarum WCFS1. It holds 5 reactions and 3 genes.

1. ATP:pyridoxal 5'-phosphotransferase, EC 2.7.1.35
   ATP + Pyridoxal ⇌ ADP + Pyridoxal phosphate  (system)
   Genes: lp_0863

2. ATP:pyridoxine 5'-phosphotransferase, EC 2.7.1.35
   ATP + Pyridoxine ⇌ ADP + Pyridoxine phosphate  (system)
   Genes: lp_0863

3. ATP:pyridoxal 5'-phosphotransferase, EC 2.7.1.35
   ATP + Pyridoxamine ⇌ ADP + Pyridoxamine phosphate  (system)
   Genes: lp_0863

4. O-Phospho-4-hydroxy-L-threonine:2-oxoglutarate aminotransferase, EC 2.6.1.52
   2-Oxoglutarate + O-Phospho-4-hydroxy-L-threonine ⇌ L-Glutamate + 2-Oxo-3-hydroxy-4-phosphobutanoate  (system)
   Genes: lp_0204

5. O-Phospho-4-hydroxy-L-threonine phospho-lyase (adding water), EC 4.2.3.1
   H2O + O-Phospho-4-hydroxy-L-threonine → Orthophosphate + 4-Hydroxy-L-threonine  (system)
   Genes: lp_2758